2702.472 (emmamglass/bacterialvaginosis_interactions): Starch and sucrose metabolism
Organism: Gardnerella vaginalis
9 reactions and 15 genes.
The model file names no subsystems; reactions are grouped by the subsystem or pathway that their identifiers have in BiGG, VMH, KEGG or MetaCyc, so a group may be only a fragment of its pathway.
Identifiers like gvg:HMPREF0421_21288 are KEGG genes, often of other species, which seem to stand in for this genome's matching genes.

- Amylose + Glucose-1-phosphate <-> Starch + Phosphate in the cytosol. 1,4-alpha-D-Glucan:orthophosphate alpha-D-glucosyltransferase (EC 2.4.1.1), encoded by gvg:HMPREF0421_21288 or gva:HMPREF0424_0610 or gvg:HMPREF0421_21227 or gva:HMPREF0424_1299 or gva:HMPREF0424_0251 or gva:HMPREF0424_0023 or gva:HMPREF0424_1298.
- Maltose + H2O <-> 2 ALPHA-D-GLUCOSE in the cytosol. maltose glucohydrolase (EC 3.2.1.20), encoded by gwc:GWCH70_0704.
- H2O + Sucrose <-> FRUCTOSE + ALPHA-D-GLUCOSE in the cytosol. R06088 (EC 3.2.1.20, 3.2.1.26, 3.2.1.48), encoded by gwc:GWCH70_0704.
- Brachiose + H2O <-> beta-D-Glucose + ALPHA-D-GLUCOSE in the cytosol. Isomaltose 6-alpha-D-glucanohydrolase (EC 3.2.1.10), encoded by gva:HMPREF0424_1332.
- CELB + H2O <-> 2 beta-D-Glucose in the cytosol. Cellobiose Glucohydrolase (EC 3.2.1.21), encoded by noa:BKM31_32915 or now:GBF35_11770.
- ATP + FRUCTOSE <-> ADP + H+ + 6-O-phosphonato-beta-D-fructofuranose in the cytosol. Hexokinase (EC 2.7.1.1, 2.7.1.4), encoded by gva:HMPREF0424_0462.
- beta-D-Glucose 1-phosphate <-> beta-D-Glucose 6-phosphate in the cytosol. beta-D-Glucose 1-phosphate 1,6-phosphomutase (EC 5.4.2.6), encoded by aarg:Aargi30884_05980 or ten:LPB136_00685.
- D-Glucoside + H2O <-> ROH + D-Glucose in the cytosol. D-Glucoside glucohydrolase (EC 3.2.1.21), encoded by noa:BKM31_32915 or now:GBF35_11770.
- Maltose <-> TRHL in the cytosol. Maltose alpha-D-glucosylmutase (EC 5.4.99.16), encoded by gva:HMPREF0424_1294.

Genes: gvg:HMPREF0421_21288, gva:HMPREF0424_0610, gvg:HMPREF0421_21227, gva:HMPREF0424_1299, gva:HMPREF0424_0251, gva:HMPREF0424_0023, gva:HMPREF0424_1298, gwc:GWCH70_0704, aarg:Aargi30884_05980, ten:LPB136_00685, noa:BKM31_32915, now:GBF35_11770, gva:HMPREF0424_1294, gva:HMPREF0424_0462, gva:HMPREF0424_1332